Methane metabolism in Ligilactobacillus salivarius
Subsystem of Lactobacillus salivarius strain CCuG2753OB (Tjmoutinho/Lactobacillus), a genome-scale metabolic model of Ligilactobacillus salivarius. It holds 3 reactions and 5 genes.
The model file names no subsystems; reactions are grouped by the subsystem or pathway that their identifiers have in BiGG, VMH, KEGG or MetaCyc, so a group may be only a fragment of its pathway.

reaction | equation | compartment | EC | gene rule | PMID
rxn00545_c: ATP:D-fructose-6-phosphate 1-phosphotransferase | ATP + D-fructose-6-phosphate <=> ADP + H+ + D-fructose-1,6-bisphosphate | cytosol | 2.7.1.11 | 1624__SBML_DOTBSBML_DOT__peg_._1395 or (1624__SBML_DOTBSBML_DOT__peg_._1106 or 1624__SBML_DOTBSBML_DOT__peg_._433) | -
rxn00549_c: D-Fructose-1,6-bisphosphate 1-phosphohydrolase | H2O + D-fructose-1,6-bisphosphate => Phosphate + D-fructose-6-phosphate | cytosol | 3.1.3.11 | 1624__SBML_DOTBSBML_DOT__peg_._700 | -
rxn00786_c: D-fructose-1,6-bisphosphate D-glyceraldehyde-3-phosphate-lyase (glycerone-phosphate-forming) | D-fructose-1,6-bisphosphate <=> Glycerone-phosphate + Glyceraldehyde3-phosphate | cytosol | 4.1.2.13 | 1624__SBML_DOTBSBML_DOT__peg_._547 | -